One subsystem of Path2Models BMID000000140291, a genome-scale metabolic model of Bacillus cereus (strain ATCC 14579 / DSM 31): 4 reactions and 11 genes.
The model assigns no subsystems; reactions are grouped by the KEGG pathway of their KEGG reaction, so a group may be only a fragment of its pathway. Arrows are two-way because the pipeline did not curate directions.

reaction | equation | compartment | EC | gene rule | PMID
D-Ribulose-5-phosphate 3-epimerase | D-xylulose 5-phosphate(2-) <-> D-ribulose 5-phosphate(2-) | intracellular | 5.1.3.1 | BC3858 or MetaCyc_GJEU_3854_MONOMER | -
UTP:alpha-D-glucose-1-phosphate uridylyltransferase | H(+) + diphosphate(3-) + UDP-D-glucose(2-) <-> H(+) + UTP (3-) + alpha-D-glucose 1-phosphate(2-) | intracellular | 2.7.7.9 | BC4918 or BC5275 or MetaCyc_GJEU_4912_MONOMER or MetaCyc_GJEU_5267_MONOMER | -
UDP-glucose:NAD+ 6-oxidoreductase | H2O + UDP-D-glucose(2-) + 2 NAD(+) <-> 3 H(+) + 2 NADH(2-) + UDP-alpha-D-glucuronate(3-) | intracellular | 1.1.1.22 | BC5202 or MetaCyc_GJEU_5194_MONOMER | -
2,5-dioxopentanoate:NADP+ 5-oxidoreductase | H2O + NADP(+) + 2,5-dioxopentanoate <-> 2 H(+) + 2-oxoglutarate + NADPH | intracellular | 1.2.1.-, 1.2.1.26, 1.2.1.3 | BC1285 or BC2832 or BC3555 | -

Genes: BC3858, MetaCyc_GJEU_3854_MONOMER, BC4918, BC5275, MetaCyc_GJEU_4912_MONOMER, MetaCyc_GJEU_5267_MONOMER, BC5202, MetaCyc_GJEU_5194_MONOMER, BC1285, BC2832, BC3555

Subsystem: Pentose and glucuronate interconversions